Pathway: Glycine, serine and threonine metabolism - Mycoplasma capricolum subsp. capripneumoniae 87001
KEGG pathway mcai00260
Organism: Mycoplasma capricolum subsp. capripneumoniae 87001 (Prokaryotes > Bacteria > Mycoplasmatota > Mycoplasma)
Derived from the reference map by orthology, which does not show that the pathway is active here.
Class: Metabolism > Amino acid metabolism

Reactions
- Glycine <=> L-Serine. 5,10-Methylenetetrahydrofolate + Glycine + H2O <=> Tetrahydrofolate + L-Serine (R00945, EC 2.1.2.1). Catalysed by glycine hydroxymethyltransferase: MCCG_0094.
- L-Serine => Pyruvate. L-Serine <=> Pyruvate + Ammonia (R00220, EC 4.3.1.19). Catalysed by threonine dehydratase: MCCG_0147.
- Dihydrolipoylprotein => Lipoylprotein. Dihydrolipoylprotein + NAD+ <=> Lipoylprotein + NADH + H+ (R03815, EC 1.8.1.4). Catalysed by dihydrolipoyl dehydrogenase: MCCG_0280, MCCG_0507.
- L-Threonine => 2-Oxobutanoate. L-Threonine <=> 2-Oxobutanoate + Ammonia (R00996, EC 4.3.1.19). Catalysed by threonine dehydratase: MCCG_0147.
- 2-Phospho-D-glycerate <=> 3-Phospho-D-glycerate (R01518, EC 5.4.2.12). Catalysed by 2,3-bisphosphoglycerate-independent phosphoglycerate mutase: MCCG_0850.
